A KEGG organism pathway
Organism: Xanthomonas oryzae pv. oryzae KACC 10331 (Prokaryotes > Bacteria > other Gammaproteobacteria > Xanthomonas)
The steps and any description are KEGG's general ones. This genome's genes are matched to them by orthology.

[Reaction sequence 1]
1. Pyruvate => (S)-2-Acetolactate. (S)-2-Acetolactate + CO2 <=> 2 Pyruvate (R00226, EC 2.2.1.6). Catalysed by acetolactate synthase I/II/III large subunit: ilvG (XOO0945); acetolactate synthase II small subunit: ilvM (XOO0944).
2. (S)-2-Acetolactate <=> 3-Hydroxy-3-methyl-2-oxobutanoic acid (R05071, EC 1.1.1.86). Catalysed by ketol-acid reductoisomerase: ilvC (XOO0946).
3. 3-Hydroxy-3-methyl-2-oxobutanoic acid <=> (R)-2,3-Dihydroxy-3-methylbutanoate. (R)-2,3-Dihydroxy-3-methylbutanoate + NADP+ <=> 3-Hydroxy-3-methyl-2-oxobutanoic acid + NADPH + H+ (R04440, EC 1.1.1.86). Catalysed by ketol-acid reductoisomerase: ilvC.
Alternative to steps 2-3: (S)-2-Acetolactate => (R)-2,3-Dihydroxy-3-methylbutanoate. (R)-2,3-Dihydroxy-3-methylbutanoate + NADP+ <=> (S)-2-Acetolactate + NADPH + H+ (R04439, EC 1.1.1.86). Catalysed by ketol-acid reductoisomerase: ilvC.
4. (R)-2,3-Dihydroxy-3-methylbutanoate => 3-Methyl-2-oxobutanoic acid. (R)-2,3-Dihydroxy-3-methylbutanoate <=> 3-Methyl-2-oxobutanoic acid + H2O (R04441, EC 4.2.1.9). Catalysed by dihydroxy-acid dehydratase: ilvD (XOO4231).
5. 3-Methyl-2-oxobutanoic acid => L-Valine. L-Valine + 2-Oxoglutarate <=> 3-Methyl-2-oxobutanoic acid + L-Glutamate (R01214, EC 2.6.1.42). Catalysed by branched-chain amino acid aminotransferase: ilvE (XOO3624).
6. New starting compound: 2-Oxobutanoate => (S)-2-Aceto-2-hydroxybutanoate. Pyruvate + 2-Oxobutanoate <=> (S)-2-Aceto-2-hydroxybutanoate + CO2 (R08648, EC 2.2.1.6). Catalysed by acetolactate synthase I/II/III large subunit: ilvG; acetolactate synthase II small subunit: ilvM.
7. (S)-2-Aceto-2-hydroxybutanoate <=> (R)-3-Hydroxy-3-methyl-2-oxopentanoate (R05069, EC 1.1.1.86). Catalysed by ketol-acid reductoisomerase: ilvC.
8. (R)-3-Hydroxy-3-methyl-2-oxopentanoate <=> (R)-2,3-Dihydroxy-3-methylpentanoate. (R)-2,3-Dihydroxy-3-methylpentanoate + NADP+ <=> (R)-3-Hydroxy-3-methyl-2-oxopentanoate + NADPH + H+ (R05068, EC 1.1.1.86). Catalysed by ketol-acid reductoisomerase: ilvC.
9. (R)-2,3-Dihydroxy-3-methylpentanoate => (S)-3-Methyl-2-oxopentanoic acid. (R)-2,3-Dihydroxy-3-methylpentanoate <=> (S)-3-Methyl-2-oxopentanoic acid + H2O (R05070, EC 4.2.1.9). Catalysed by dihydroxy-acid dehydratase: ilvD.
10. (S)-3-Methyl-2-oxopentanoic acid => L-Isoleucine. L-Isoleucine + 2-Oxoglutarate <=> (S)-3-Methyl-2-oxopentanoic acid + L-Glutamate (R02199, EC 2.6.1.42). Catalysed by branched-chain amino acid aminotransferase: ilvE.

[Reaction sequence 2]
1. 3-Methyl-2-oxobutanoic acid + Acetyl-CoA => alpha-Isopropylmalate. alpha-Isopropylmalate + CoA <=> Acetyl-CoA + 3-Methyl-2-oxobutanoic acid + H2O (R01213, EC 2.3.3.13). Catalysed by 2-isopropylmalate synthase: leuA (XOO0941).
2. alpha-Isopropylmalate <=> (2R,3S)-3-Isopropylmalate. alpha-Isopropylmalate <=> 2-Isopropylmaleate + H2O (R03968, EC 4.2.1.33). Catalysed by 3-isopropylmalate/(R)-2-methylmalate dehydratase large subunit: leuC (XOO0936); 3-isopropylmalate/(R)-2-methylmalate dehydratase small subunit: leuD (XOO0937). Then: (2R,3S)-3-Isopropylmalate <=> 2-Isopropylmaleate + H2O (R04001, EC 4.2.1.33). Catalysed by 3-isopropylmalate/(R)-2-methylmalate dehydratase large subunit: leuC; 3-isopropylmalate/(R)-2-methylmalate dehydratase small subunit: leuD.
3. (2R,3S)-3-Isopropylmalate => 4-Methyl-2-oxopentanoate. (2R,3S)-3-Isopropylmalate + NAD+ <=> (2S)-2-Isopropyl-3-oxosuccinate + NADH + H+ (R04426, EC 1.1.1.85). Catalysed by 3-isopropylmalate dehydrogenase: leuB (XOO0940). Then: 4-Methyl-2-oxopentanoate + CO2 <=> (2S)-2-Isopropyl-3-oxosuccinate (R01652). Non-enzymatic.

[Reaction sequence 3 (genes listed for only part of it)]
1. Pyruvate => (R)-2-Methylmalate. Reaction R07399. No gene is listed for this step.
2. (R)-2-Methylmalate => 2-Methylmaleate. (R)-2-Methylmalate <=> 2-Methylmaleate + H2O (R03896, EC 4.2.1.35). Catalysed by 3-isopropylmalate/(R)-2-methylmalate dehydratase large subunit: leuC; 3-isopropylmalate/(R)-2-methylmalate dehydratase small subunit: leuD.
3. 2-Methylmaleate => D-erythro-3-Methylmalate. 2-Methylmaleate + H2O <=> D-erythro-3-Methylmalate (R03898, EC 4.2.1.35). Catalysed by 3-isopropylmalate/(R)-2-methylmalate dehydratase large subunit: leuC; 3-isopropylmalate/(R)-2-methylmalate dehydratase small subunit: leuD.
4. D-erythro-3-Methylmalate => 2-Oxobutanoate. 2-Oxobutanoate + CO2 + NADH + H+ <=> D-erythro-3-Methylmalate + NAD+ (R00994, EC 1.1.1.85). Catalysed by 3-isopropylmalate dehydrogenase: leuB.

[Further reactions]
L-Threonine => 2-Oxobutanoate. L-Threonine <=> 2-Oxobutanoate + Ammonia (R00996, EC 4.3.1.19). Catalysed by threonine dehydratase: ilvA (XOO0228).
3-Methyl-2-oxobutanoic acid <=> L-Valine. L-Valine + Pyruvate <=> 3-Methyl-2-oxobutanoic acid + L-Alanine (R01215, EC 2.6.1.66). Catalysed by alanine-synthesizing transaminase: aspC (XOO1094).
3-Methyl-2-oxobutanoic acid => L-Valine. L-Valine + H2O + NAD+ <=> 3-Methyl-2-oxobutanoic acid + Ammonia + NADH + H+ (R01434, EC 1.4.1.9). Catalysed by leucine dehydrogenase: leu (XOO1883).
(S)-3-Methyl-2-oxopentanoic acid => L-Isoleucine. L-Isoleucine + NAD+ + H2O <=> (S)-3-Methyl-2-oxopentanoic acid + Ammonia + NADH + H+ (R02196, EC 1.4.1.9). Catalysed by leucine dehydrogenase: leu.
L-Leucine <=> 4-Methyl-2-oxopentanoate. L-Leucine + H2O + NAD+ <=> 4-Methyl-2-oxopentanoate + Ammonia + NADH + H+ (R01088, EC 1.4.1.9). Catalysed by leucine dehydrogenase: leu.
L-Leucine <=> 4-Methyl-2-oxopentanoate. L-Leucine + 2-Oxoglutarate <=> 4-Methyl-2-oxopentanoate + L-Glutamate (R01090, EC 2.6.1.42). Catalysed by branched-chain amino acid aminotransferase: ilvE.

Name of this pathway: Valine, leucine and isoleucine biosynthesis - Xanthomonas oryzae pv. oryzae KACC 10331
KEGG pathway xoo00290
Class: Metabolism > Amino acid metabolism

[Modules complete in this genome]
Valine/isoleucine biosynthesis, pyruvate => valine / 2-oxobutanoate => isoleucine (M00019)
Isoleucine biosynthesis, threonine => 2-oxobutanoate => isoleucine (M00570)
Leucine biosynthesis, 2-oxoisovalerate => 2-oxoisocaproate (M00432)
